Lactobacillus plantarum strain T10 (Tjmoutinho/Lactobacillus), a genome-scale metabolic model of Lactiplantibacillus plantarum: subsystems with one or two reactions
The model file names no subsystems; reactions are grouped by the subsystem or pathway that their identifiers have in BiGG, VMH, KEGG or MetaCyc, so a group may be only a fragment of its pathway.

Biosynthesis of siderophore group nonribosomal peptides
1. Isochorismate pyruvate-hydrolase (rxn02177_c), EC 3.3.2.1
   H2O + Isochorismate → Pyruvate + 2,3-Dihydroxy-2,3-dihydrobenzoate  (cytosol)
   Genes: 1590_._327_._peg_._239

Limonene and pinene degradation
1. trans-2-Methyl-5-isopropylhexa-2,5-dienal dehydrogenase (rxn04271_c), EC 1.2.1.-
   H2O + NAD + trans-2-Methyl-5-isopropylhexa-2,5-dienal ⇌ NADH + 2 H+ + trans-2-Methyl-5-isopropylhexa-2,5-dienoic acid  (cytosol)
   Genes: 1590_._327_._peg_._784
2. cis-2-Methyl-5-isopropylhexa-2,5-dienal dehydrogenase (rxn04270_c), EC 1.2.1.-
   H2O + NAD + cis-2-Methyl-5-isopropylhexa-2,5-dienal ⇌ NADH + 2 H+ + cis-2-Methyl-5-isopropylhexa-2,5-dienoic acid  (cytosol)
   Genes: 1590_._327_._peg_._784

S-adenosyl-L-methionine cycle I
1. S-ribosylhomocysteine lyase (rxn05958_c), EC 4.4.1.21
   S-Ribosylhomocysteine → Homocysteine + 4-5-dihydroxy-2-3-pentanedione  (cytosol)
   Genes: 1590_._327_._peg_._1022

superpathway of purines degradation in plants
1. Guanosine aminohydrolase (rxn01547_c), EC 3.5.4.15
   H2O + H+ + Guanosine ⇌ NH3 + Xanthosine  (cytosol)
   Genes: 1590_._327_._peg_._771

homospermidine biosynthesis
1. Spermidine:putrescine 4-aminobutyltransferase (propane-1,3-diamine-forming) (rxn01405_c), EC 2.5.1.44, 2.5.1.45
   Putrescine + Spermidine ⇌ 1,3-Propanediamine + Homospermidine  (cytosol)
   Genes: 1590_._327_._peg_._835

(aminomethyl)phosphonate degradation
1. diphosphate phosphohydrolase (rxn00001_c), EC 3.6.1.1
   H2O + PPi → 2 Phosphate + H+  (cytosol)
   Genes: 1590_._327_._peg_._88

Tropane, piperidine and pyridine alkaloid biosynthesis
1. Putrescine:putrescine 4-aminobutyltransferase (ammonia-forming) (rxn00015_c), EC 2.5.1.44
   2 Putrescine ⇌ NH3 + Homospermidine  (cytosol)
   Genes: 1590_._327_._peg_._835

Ascorbate and aldarate metabolism
1. galactarate hydro-lyase (5-dehydro-4-deoxy-D-glucarate-forming) (rxn03887_c), EC 4.2.1.42
   D-Mucic acid → H2O + 5-Dehydro-4-deoxy-D-glucarate  (cytosol)
   Genes: 1590_._327_._peg_._535
2. rxn07493 (rxn07493_c), EC 2.7.7.-, 2.7.7.69
   Phosphate + H+ + GDP-L-galactose ⇌ GDP + L-Galactose 1-phosphate  (cytosol)
   Genes: 1590_._327_._peg_._58

Inositol phosphate metabolism
1. 1D-myo-Inositol 1-phosphate phosphohydrolase (rxn00881_c), EC 3.1.3.25
   H2O + Inositol 1-phosphate → Phosphate + L-Inositol  (cytosol)
   Genes: 1590_._327_._peg_._1445
2. 1D-myo-Inositol 4-phosphate phosphohydrolase (rxn00882_c), EC 3.1.3.25
   H2O + Inositol 4-phosphate → Phosphate + L-Inositol  (cytosol)
   Genes: 1590_._327_._peg_._1445

pyruvate fermentation to opines
1. N-(D-1-carboxyethyl)-beta-alanine:NAD+ oxidoreductase (beta-alanine-forming) (rxn00655_c), EC 1.5.1.26
   H2O + NAD + beta-Alanopine ⇌ NADH + Pyruvate + H+ + beta-Alanine  (cytosol)
   Genes: 1590_._327_._peg_._62

L-proline biosynthesis II (from arginine)
1. L-Citrulline N5-carbamoyldihydrolase (rxn00465_c), EC 3.5.1.20
   H2O + 2 H+ + Citrulline ⇌ CO2 + NH3 + Ornithine  (cytosol)
   Genes: 1590_._327_._peg_._2159 or 1590_._327_._peg_._2397 or 1590_._327_._peg_._670 or 1590_._327_._peg_._785

poly(ribitol phosphate) wall teichoic acid biosynthesis I (B. subtilis)
1. UDP-N-acetyl-D-mannosamine:N-acetyl-beta-D-glucosaminyldiphosphoundecaprenol beta-1,4-N-acetylmannosaminyltransferase (rxn03852_c), EC 2.4.1.187
   UDP-N-acetyl-D-mannosamine + Undecaprenyl diphospho N-acetyl-glucosamine ⇌ UDP + N-Acetyl-beta-D-mannosaminyl-1,4-N-acetyl-D- glucosaminyldiphosphoundecaprenol  (cytosol)
   Genes: 1590_._327_._peg_._3015

fructan biosynthesis
1. sucrose:sucrose 1'-beta-D-fructosyltransferase (rxn00012_c), EC 2.4.1.99
   2 Sucrose ⇌ D-Glucose + 1F-beta-D-Fructosylsucrose  (cytosol)
   Genes: 1590_._327_._peg_._1830 or 1590_._327_._peg_._3016

glycerol degradation I
1. glycerol transport in/out via diffusion reversible (rxn05581_c)
   Glycerol [cytosol] ⇌ Glycerol [extracellular]
   Genes: 1590_._327_._peg_._1174 or 1590_._327_._peg_._1731 or 1590_._327_._peg_._1782 or 1590_._327_._peg_._2880 or 1590_._327_._peg_._3639 or 1590_._327_._peg_._518

citrate lyase activation
1. ATP:3'-dephospho-CoA 5-triphosphoribosyltransferase (rxn09320_c), EC 2.4.2.52, 2.7.8.25
   ATP + Dephospho-CoA ⇌ Adenine + 2'-(5''-triphosphoribosyl)-3'-dephospho-CoA  (cytosol)
   Genes: 1590_._327_._peg_._1709

Clavulanic acid biosynthesis
1. rxn03762 (rxn03762_c), EC 2.5.1.66
   L-Arginine + Glyceraldehyde3-phosphate ⇌ Phosphate + H+ + L-N2-(2-Carboxyethyl)arginine  (cytosol)
   Genes: 1590_._327_._peg_._1222 or 1590_._327_._peg_._1697

Synthesis and degradation of ketone bodies
1. acetyl-CoA:acetoacetyl-CoA C-acetyltransferase (thioester-hydrolysing, carboxymethyl-forming) (rxn01454_c), EC 2.3.3.10, 4.1.3.5
   H2O + Acetyl-CoA + Acetoacetyl-CoA → CoA + H+ + HMG-CoA  (cytosol)
   Genes: 1590_._327_._peg_._1404

Arachidonic acid metabolism
1. Glutathione: 15-HPETE oxidoreductase (rxn04841_c), EC 1.11.1.9
   2 GSH + 15(S)-HPETE ⇌ H2O + Oxidized glutathione + 15(S)-HETE  (cytosol)
   Genes: 1590_._327_._peg_._2699
2. Glutathione: 5-HPETE oxidoreductase (rxn04840_c), EC 1.11.1.9
   2 GSH + 5(S)-HPETE ⇌ H2O + Oxidized glutathione + 5-HETE  (cytosol)
   Genes: 1590_._327_._peg_._2699

Ether lipid metabolism
1. rxn07261 (rxn07261_c), EC 2.7.8.1
   CMP + 2 H+ + Plasmenylethanolamine ⇌ CDPethanolamine + 1-Alkenyl-2-acylglycerol  (cytosol)
   Genes: 1590_._327_._peg_._1492
2. CDPethanolamine:1-alkyl-2-acylglycerol ethanolaminephosphotransferase (rxn07100_c), EC 2.7.8.1
   CDPethanolamine + 1-Alkyl-2-acylglycerol ⇌ CMP + 2 H+ + 1-Alkyl-2-acylglycerophosphoethanolamine  (cytosol)
   Genes: 1590_._327_._peg_._1492

Lipoic acid metabolism
1. ATP:lipoate adenylyltransferase (rxn07584_c), EC 2.7.7.63
   ATP + Lipoate ⇌ PPi + Lipoyl-AMP  (cytosol)
   Genes: 1590_._327_._peg_._1865 or 1590_._327_._peg_._842

succinoglycan biosynthesis
1. UDP galactose:undecaprenyl-phosphate galactose phosphotransferase (rxn01119_c), EC 2.7.8.6
   UDP-galactose + Undecaprenylphosphate ⇌ UMP + alpha-D-Galactosyl-diphosphoundecaprenol  (cytosol)
   Genes: 1590_._327_._peg_._2645 or 1590_._327_._peg_._2810

Polycyclic aromatic hydrocarbon degradation
1. rxn03921 (rxn03921_c), EC 1.2.1.-
   H2O + NAD + 1-Hydroxy-2-naphthaldehyde ⇌ NADH + 2 H+ + 1-Hydroxy-2-naphthoate  (cytosol)
   Genes: 1590_._327_._peg_._784
2. 2-formylbenzoate:NAD+ oxidoreductase (rxn03915_c), EC 1.2.1.78
   H2O + NAD + o-Formylbenzoic acid ⇌ NADH + 2 H+ + Phthalate  (cytosol)
   Genes: 1590_._327_._peg_._784

Chloroalkane and chloroalkene degradation
1. trans-3-Chloro-2-propene-1-ol:NAD+ oxidoreductase (rxn14054_c), EC 1.1.1.1
   NAD + trans-3-Chloro-2-propene-1-ol ⇌ NADH + H+ + 3-Chloroallyl aldehyde  (cytosol)
   Genes: 1590_._327_._peg_._1132 or 1590_._327_._peg_._1884 or 1590_._327_._peg_._234 or 1590_._327_._peg_._2371 or 1590_._327_._peg_._589
2. cis-3-Chloro-2-propene-1-ol:NAD+ oxidoreductase (rxn14089_c), EC 1.1.1.1
   NAD + cis-3-Chloro-2-propene-1-ol ⇌ NADH + H+ + cis-3-Chloroallyl aldehyde  (cytosol)
   Genes: 1590_._327_._peg_._1132 or 1590_._327_._peg_._1884 or 1590_._327_._peg_._234 or 1590_._327_._peg_._2371 or 1590_._327_._peg_._589

Flavone and flavonol biosynthesis
1. S-Adenosyl-L-methionine:5,7,4'-trihydroxyflavone 4'-O-methyltransferase (rxn02548_c), EC 2.1.1.75
   S-Adenosyl-L-methionine + Apigenin ⇌ S-Adenosyl-homocysteine + H+ + Acacetin  (cytosol)
   Genes: 1590_._327_._peg_._207 or 1590_._327_._peg_._2791 or 1590_._327_._peg_._3706

Butanoate metabolism
1. (R)-Acetoin racemase (rxn02115_c), EC 5.1.2.4
   ACTN ⇌ (S)-Acetoin  (cytosol)
   Genes: 1590_._327_._peg_._271 or 1590_._327_._peg_._666

rubber biosynthesis
1. Farnesyl diphosphate:Isopentenyl diphosphate farnesyl cistransferase (rxn03843_c), EC 2.5.1.-
   Isopentenyldiphosphate + Farnesyldiphosphate → PPi + H+ + trans,trans,cis-Geranylgeranyl diphosphate  (cytosol)
   Genes: 1590_._327_._peg_._1390

Nitrogen metabolism
1. nitrite:NADP+ oxidoreductase (rxn00572_c), EC 1.7.1.2, 1.7.1.3
   H2O + NADP + Nitrite ⇌ NADPH + H+ + Nitrate  (cytosol)
   Genes: 1590_._327_._peg_._2867

sophoraflavanone G biosynthesis
1. dimethylallyl-diphosphate:leachianone-G 2''-dimethylallyltransferase (rxn14090_c), EC 2.5.1.71
   DMAPP + Leachianone G ⇌ PPi + H+ + Sophoraflavanone G  (cytosol)
   Genes: 1590_._327_._peg_._1529

galactitol degradation
1. galactitol-1-phosphate:NAD+ oxidoreductase (rxn03489_c), EC 1.1.1.251
   NAD + Galactitol 1-phosphate ⇌ NADH + L-Tagatose 6-phosphate  (cytosol)
   Genes: 1590_._327_._peg_._660

glycerol degradation V
1. Phosphoenolpyruvate:glycerone phosphotransferase (rxn00745_c), EC 2.7.1.121
   Phosphoenolpyruvate + Glycerone ⇌ Pyruvate + Glycerone-phosphate  (cytosol)
   Genes: 1590_._327_._peg_._1781 or 1590_._327_._peg_._1781 or 1590_._327_._peg_._1780 or (1590_._327_._peg_._1778 or 1590_._327_._peg_._1779)

Fatty Acid Degradation
1. primary_alcohol:NAD+ oxidoreductase (rxn05871_c), EC 1.1.1.1, 1.1.1.71
   NAD + 1-Alcohol ⇌ NADH + H+ + RCHO  (cytosol)
   Genes: 1590_._327_._peg_._1132 or 1590_._327_._peg_._1884 or 1590_._327_._peg_._234 or 1590_._327_._peg_._2371 or 1590_._327_._peg_._589
2. Acetyl-CoA:acetyl-CoA C-acetyltransferase (rxn00178_c), EC 2.3.1.9
   2 Acetyl-CoA → CoA + Acetoacetyl-CoA  (cytosol)

heterolactic fermentation
1. rxn11040 (rxn11040_c), EC 1.1.1.343, 1.1.1.44
   NAD + 6-Phospho-D-gluconate ⇌ NADH + CO2 + D-Ribulose5-phosphate  (cytosol)
   Genes: 1590_._327_._peg_._1562 or 1590_._327_._peg_._2663

ATP biosynthesis
1. F(1)-ATPase (rxn10042_c), EC 3.6.3.14, 7.1.2.2
   ADP [cytosol] + Phosphate [cytosol] + 4 H+ [extracellular] ⇌ H2O [cytosol] + ATP [cytosol] + 3 H+ [cytosol]
   Genes: 1590_._327_._peg_._1698 and 1590_._327_._peg_._1699 and 1590_._327_._peg_._1700 and 1590_._327_._peg_._1701

D-Alanine metabolism
1. alanine racemase (rxn00283_c), EC 5.1.1.1
   L-Alanine ⇌ D-Alanine  (cytosol)
   Genes: 1590_._327_._peg_._1211 or 1590_._327_._peg_._1578
2. D-AlanineD-Alanine ligase (ADP-forming) (rxn00851_c), EC 6.3.2.4
   ATP + 2 D-Alanine → ADP + Phosphate + H+ + Ala-Ala  (cytosol)

Citrate cycle (TCA cycle)
1. (S)-malate hydro-lyase (fumarate-forming) (rxn00799_c), EC 4.2.1.2
   L-Malate ⇌ H2O + Fumarate  (cytosol)
   Genes: 1590_._327_._peg_._464

Lipopolysaccharide biosynthesis
1. CTP:3-deoxy-D-manno-octulosonate cytidylyltransferase (rxn02405_c), EC 2.7.7.38
   CTP + KDO → PPi + H+ + CMP-KDO  (cytosol)
   Genes: 1590_._327_._peg_._1389

superpathway of methylglyoxal degradation
1. D-lactate dehydrogenase (rxn08783_c), EC 1.1.-.-, 1.1.2.4, 1.1.5.-
   D-Lactate + Ubiquinone-8 → Pyruvate + Ubiquinol-8  (cytosol)
   Genes: 1590_._327_._peg_._1396 or 1590_._327_._peg_._934

aerobic respiration I (cytochrome c)
1. dihydronicotinamide adenine dinucleotide-coenzyme Q reductase (rxn08975_c), EC 1.6.5.2, 1.6.5.3, 1.6.5.9
   NADH + H+ + Ubiquinone-8 → NAD + Ubiquinol-8  (cytosol)
   Genes: 1590_._327_._peg_._1115

dibenzothiophene desulfurization
1. 2'-hydroxybiphenyl-2-sulfinate sulfohydrolase (rxn05060_c), EC 3.13.1.3
   H2O + 2'-Hydroxybiphenyl-2-sulfinate ⇌ Sulfite + 2-Biphenylol  (cytosol)
   Genes: 1590_._327_._peg_._1785 or 1590_._327_._peg_._1799 or 1590_._327_._peg_._1802

lactose degradation II
1. 3-Ketolactose galactohydrolase (rxn03273_c), EC 3.2.1.23
   H2O + 3-Ketolactose ⇌ beta-D-Glucose + 3-Keto-beta-D-galactose  (cytosol)
   Genes: 1590_._327_._peg_._2922

Carotenoid biosynthesis
1. violaxanthin-neoxanthin isomerase (epoxide-opening) (rxn04757_c), EC 5.3.99.9
   Violaxanthin ⇌ Neoxanthin  (cytosol)
   Genes: 1590_._327_._peg_._2795 or 1590_._327_._peg_._2983
2. violaxanthin-neoxanthin isomerase (epoxide-opening) (rxn04760_c), EC 5.3.99.9
   9'-cis-Neoxanthin ⇌ 9-cis-Violaxanthin  (cytosol)
   Genes: 1590_._327_._peg_._2795 or 1590_._327_._peg_._2983

Cyanoamino acid metabolism
1. (Z)-phenylacetaldehyde-oxime hydro-lyase (rxn07454_c), EC 4.99.1.7
   (Z)-Phenylacetaldehyde oxime ⇌ H2O + Benzyl cyanide  (cytosol)
   Genes: 1590_._327_._peg_._1211

ophiobolin F biosynthesis
1. geranylgeranyl-diphosphate:isopentenyl-diphosphate transtransferase (rxn05287_c), EC 2.5.1.81
   Isopentenyldiphosphate + Geranylgeranyl diphosphate → PPi + H+ + pendp  (cytosol)
   Genes: (1590_._327_._peg_._420 or 1590_._327_._peg_._481) or 1590_._327_._peg_._421

Metabolism of xenobiotics by cytochrome P450
1. Trichloroethanol:NAD+ oxidoreductase (rxn04908_c), EC 1.1.1.1
   NADH + H+ + Chloral hydrate ⇌ H2O + NAD + Trichloroethanol  (cytosol)
   Genes: 1590_._327_._peg_._1132 or 1590_._327_._peg_._1884 or 1590_._327_._peg_._234 or 1590_._327_._peg_._2371 or 1590_._327_._peg_._589

Glycosphingolipid biosynthesis - ganglio series
1. CMP-N-acetylneuraminate:alpha-N-acetylneuraminyl-2,3-beta-D-galactoside alpha-2,8-N-acetylneuraminyltransferase (rxn06735_c), EC 2.4.99.8
   CMP-N-acetylneuraminate + GM3 ⇌ CMP + H+ + GD3  (cytosol)
   Genes: 1590_._327_._peg_._289
2. D-Galactosyl-N-acetyl-D-galactosaminyl-(N-acetylneuraminyl)-D- galactosyl-D-glucosylceramide galactohydrolase (rxn11612_c), EC 3.2.1.23
   H2O + GM1 ⇌ Galactose + GM2  (cytosol)
   Genes: 1590_._327_._peg_._2922

Benzoate degradation
1. 4-Carboxymuconolactone carboxy-lyase (rxn02483_c), EC 4.1.1.44
   H+ + 4-Carboxymuconolactone → CO2 + 3-oxoadipate-enol-lactone  (cytosol)
   Genes: 1590_._327_._peg_._2353
2. 4-hydroxybenzoate,NADPH:oxygen oxidoreductase (1-hydroxylating, decarboxylating) (rxn00963_c), EC 1.14.13.64
   H2O + NADP + CO2 + Quinol → NADPH + O2 + 2 H+ + 4-Hydroxybenzoate  (cytosol)

L-methionine salvage from L-homocysteine
1. S-methylmethionine homocysteine transmethylase (rxn08703_c), EC 2.1.1.10
   Homocysteine + S-Methyl-L-methionine ⇌ 2 L-Methionine + H+  (cytosol)
   Genes: 1590_._327_._peg_._3034

Zeatin biosynthesis
1. 2-Isopentenyl-diphosphate:ATP delta2-isopentenyltransferase (rxn07841_c), EC 2.5.1.-, 2.5.1.112
   ATP + DMAPP ⇌ PPi + H+ + Isopentenyl-ATP  (cytosol)
   Genes: 1590_._327_._peg_._2846
2. 2-Isopentenyl-diphosphate:ADP delta2-isopentenyltransferase (rxn07842_c), EC 2.5.1.-, 2.5.1.112
   ADP + DMAPP ⇌ PPi + H+ + Isopentenyl-ADP  (cytosol)
   Genes: 1590_._327_._peg_._2846

L-lysine biosynthesis V
1. rxn04658 (rxn04658_c), EC 1.2.1.-
   NADPH + H+ + N2-Acetyl-L-aminoadipyl-delta-phosphate → NADP + Phosphate + N2-Acetyl-L-aminoadipate semialdehyde  (cytosol)
   Genes: 1590_._327_._peg_._784

Sesquiterpenoid and triterpenoid biosynthesis
1. (2E,6E)-farnesyl-diphosphate lyase [(3E,6E)-alpha-farnesene-forming] (rxn14294_c), EC 4.2.3.46
   Farnesyldiphosphate ⇌ PPi + H+ + alpha-Farnesene  (cytosol)
   Genes: 1590_._327_._peg_._1376

Drug metabolism - other enzymes
1. 5-fluorouridine monophosphate:diphosphate phospho-alpha-D-ribosyl-transferase (rxn11759_c), EC 2.4.2.10
   PRPP + 5-FU ⇌ PPi + 5-Fluorouridine monophosphate  (cytosol)
   Genes: 1590_._327_._peg_._1874
2. 5'-deoxy-5-fluorocytidine aminohydrolase (rxn11749_c), EC 3.5.4.5
   H2O + H+ + 5'-Deoxy-5-fluorocytidine ⇌ NH3 + Doxifluridine  (cytosol)
   Genes: 1590_._327_._peg_._292

Styrene degradation
1. AMID5 (rxn03839_c), EC 3.5.1.4
   H2O + Acrylamide → NH3 + Acrylate  (cytosol)
   Genes: 1590_._327_._peg_._1283

C5-Branched dibasic acid metabolism
1. methyloxaloacetate carboxy-lyase (2-oxobutanoate-forming) (rxn00736_c), EC 4.1.1.3
   CO2 + 2-Oxobutyrate ⇌ H+ + Methyloxaloacetate  (cytosol)
   Genes: 1590_._327_._peg_._174

Tyrosine metabolism
1. 4-Hydroxyphenylpyruvate:oxygen oxidoreductase (decarboxylating) (rxn00033_c), EC 1.2.3.13
   O2 + 2 p-hydroxyphenylpyruvate ⇌ 2 CO2 + 2 4-Hydroxyphenylacetate  (cytosol)
   Genes: 1590_._327_._peg_._631 or 1590_._327_._peg_._633 or 1590_._327_._peg_._831 or 1590_._327_._peg_._952 or 1590_._327_._peg_._954
2. 3,4-Dihydroxyphenylethyleneglycol:NAD+ oxidoreductase (rxn03333_c), EC 1.1.1.1
   NAD + 3,4-Dihydroxyphenylethyleneglycol ⇌ NADH + H+ + 3,4-Dihydroxymandelaldehyde  (cytosol)
   Genes: 1590_._327_._peg_._1132 or 1590_._327_._peg_._1884 or 1590_._327_._peg_._234 or 1590_._327_._peg_._2371 or 1590_._327_._peg_._589

sedoheptulose bisphosphate bypass
1. ATP:Sedoheptulose 7-phosphate 1-phosphotransferase (rxn01343_c), EC 2.7.1.11
   ATP + Sedoheptulose7-phosphate ⇌ ADP + H+ + Sedoheptulose 1,7-bisphosphate  (cytosol)
   Genes: 1590_._327_._peg_._37 or (1590_._327_._peg_._2231 or 1590_._327_._peg_._378)

pentose phosphate pathway (oxidative branch) I
1. D-glucose-6-phosphate:NADP+ 1-oxidoreductase (rxn00604_c), EC 1.1.1.363, 1.1.1.49
   NADP + D-glucose-6-phosphate ⇌ NADPH + H+ + 6-phospho-D-glucono-1-5-lactone  (cytosol)
   Genes: 1590_._327_._peg_._872

superpathway of pentose and pentitol degradation
1. D-Arabinonate hydro-lyase (rxn02172_c), EC 4.2.1.5
   D-Arabinonate ⇌ H2O + 2-Dehydro-3-deoxy-D-xylonate  (cytosol)
   Genes: 1590_._327_._peg_._1758

enterobacterial common antigen biosynthesis
1. UDP-N-acetyl-D-glucosamine:undecaprenyl-phosphate N-acetyl-D-glucosamine phosphotransferase (rxn08040_c), EC 2.7.8.33
   UDP-N-acetylglucosamine + Undecaprenylphosphate → UMP + Undecaprenyl diphospho N-acetyl-glucosamine  (cytosol)

L-leucine degradation I
1. 4-methyl-2-oxopentanoate:NAD+ oxidoreductase (CoA-mehtylpropanoylating) (rxn01207_c), EC 1.2.1.25
   NAD + CoA + 4MOP → NADH + CO2 + Isovaleryl-CoA  (cytosol)

L-isoleucine degradation I
1. (S)-3-methyl-2-oxopentanoate:NAD+ 2-oxidoreductase (CoA-methylbutanoylating) (rxn02269_c), EC 1.2.1.-, 1.2.1.25
   NAD + CoA + 3MOP → NADH + CO2 + 2-Methylbutyryl-CoA  (cytosol)

superpathway of ergosterol biosynthesis I
1. Squalene synthase (rxn04147_c), EC 2.5.1.21
   NADP + 2 PPi + H+ + Supraene → NADPH + 2 Farnesyldiphosphate  (cytosol)